One subsystem of KBase model GCF_000092925.1, a genome-scale metabolic model of Ancylobacter novellus DSM 506: 3 reactions and 5 genes.
The model file names no subsystems; reactions are grouped by the subsystem or pathway that their identifiers have in BiGG, VMH, KEGG or MetaCyc, so a group may be only a fragment of its pathway.

1. UDPglucose 4-epimerase, EC 5.1.3.2
   UDP-glucose ⇌ UDP-galactose  (cytosol)
   Genes: SNOV_RS16150 and SNOV_RS02835 and SNOV_RS09555

2. ATP:2-dehydro-3-deoxy-galactonokinase, EC 2.7.1.178, 2.7.1.58
   ATP + 2-Dehydro-3-deoxy-D-galactonate ⇌ ADP + H+ + 2-Dehydro-3-deoxy-D-galactonate 6-phosphate  (cytosol)
   Genes: SNOV_RS20275

3. 2-dehydro-3-deoxy-D-galactonate-6-phosphate D-glyceraldehyde-3-phosphate-lyase (pyruvate-forming), EC 4.1.2.21, 4.1.2.55
   2-Dehydro-3-deoxy-D-galactonate 6-phosphate ⇌ Pyruvate + Glyceraldehyde3-phosphate  (cytosol)
   Genes: SNOV_RS20280

Genes: SNOV_RS16150, SNOV_RS02835, SNOV_RS09555, SNOV_RS20275, SNOV_RS20280

Subsystem: Galactose metabolism